Cationic antimicrobial peptide (CAMP) resistance - Pseudomonas fluorescens A506
KEGG pathway pfc01503
Organism: Pseudomonas fluorescens A506 (Prokaryotes > Bacteria > other Gammaproteobacteria > Pseudomonas)
Genes are placed on KEGG's reference pathway by orthology. The organism may not use every step.
Class: Human Diseases > Drug resistance: antimicrobial

Interactions and regulation (reference wiring, genes placed by orthology)
Key: -> activation, -| inhibition, => induced expression, =| repressed expression, --- binding, -+- dissociation, ..> indirect effect, -/- lost interaction, ... state change.
C18G peptide -> phoQ
phoQ -> phoP
phoP => arnC; arnA; PflA506_2685 [arnD]; arnT_1/arnT_2; PflA506_2687 [arnE]; PflA506_2688 [arnF]
Polymyxin B (INN)/Colistin (INN) -> PflA506_2548 [parS]
PflA506_2548 [parS] -> PflA506_2547 [parR]
PflA506_2547 [parR] => arnC; arnA; PflA506_2685 [arnD]; arnT_1/arnT_2; PflA506_2687 [arnE]; PflA506_2688 [arnF]
aprA group (aprA, PflA506_1813 [prtC], PflA506_1814 [prtC], PflA506_2479 [prtC], PflA506_2909 [prtC], PflA506_2937 [prtC]) -| LL-37
PflA506_4184 [cpxR] => amiC/PflA506_0503 [amiABC]; PflA506_1749 [ldtA_B_C_E]; mucD; dsbA; ppiA
emhA/PflA506_3313 [acrA] --- emhB/PflA506_3312 [acrB]
the complex of emhA/PflA506_3313 [acrA] + emhB/PflA506_3312 [acrB] --- PflA506_0477 [tolC]/PflA506_2590 [tolC]/PflA506_3228 [tolC]
lpxA -> KDO2-lipid A

Genes
phoQ (PflA506_4026): sensor protein PhoQ [K07637; EC 2.7.13.3]
phoP (PflA506_4027): DNA-binding response regulator PhoP [K07660]
PflA506_2548: sensor protein RstB, putative [K18072; EC 2.7.13.3]
PflA506_2547: transcriptional regulatory protein RstA, putative [K18073]
arnC (PflA506_2683): undecaprenyl-phosphate 4-deoxy-4-formamido-L-arabinose transferase [K10012; EC 2.4.2.53]
arnA (PflA506_2684): bifunctional polymyxin resistance protein ArnA [K10011; EC 2.1.2.13, 1.1.1.305]
PflA506_2685: polysaccharide deacetylase family protein [K13014; EC 3.5.1.-]
arnT_1 (PflA506_2686): undecaprenyl phosphate-alpha-4-amino-4-deoxy-L-arabinose arabinosyl transferase [K07264; EC 2.4.2.43]
arnT_2 (PflA506_3380): undecaprenyl phosphate-alpha-4-amino-4-deoxy-L-arabinose arabinosyl transferase [K07264; EC 2.4.2.43]
PflA506_2687: multidrug resistance protein, SMR family [K12962]
PflA506_2688: membrane protein [K12963]
PflA506_1813: extracellular metalloproteinase, serralysin family, putative [K01406; EC 3.4.24.40]
PflA506_1814: extracellular metalloproteinase, serralysin family, putative [K01406; EC 3.4.24.40]
PflA506_2479: alkaline metalloproteinase, AprA family [K01406; EC 3.4.24.40]
aprA (PflA506_2617): extracellular alkaline metalloprotease AprA [K01406; EC 3.4.24.40]
PflA506_2909: extracellular metalloproteinase, serralysin family, putative [K01406; EC 3.4.24.40]
PflA506_2937: hypothetical protein [K01406; EC 3.4.24.40]
PflA506_4184: DNA-binding response regulator [K07662]
PflA506_0503: N-acetylmuramoyl-L-alanine amidase [K01448; EC 3.5.1.28]
amiC (PflA506_5390): N-acetylmuramoyl-L-alanine amidase [K01448; EC 3.5.1.28]
PflA506_1749: ErfK/YbiS/YcfS/YnhG family protein [K19236]
mucD (PflA506_1403): serine protease MucD [K04771; EC 3.4.21.107]
dsbA (PflA506_0082): thiol:disulfide interchange protein DsbA [K03673; EC 1.8.4.15]
ppiA (PflA506_3844): peptidyl-prolyl cis-trans isomerase [K03767; EC 5.2.1.8]
emhA (PflA506_1333): efflux transporter, membrane fusion protein subunit EmhA [K03585]
acrA (PflA506_2969): acriflavine resistance protein
PflA506_3313: efflux transporter, RND family, MFP subunit [K03585]
emhB (PflA506_1332): efflux transporter, permease protein EmhB [K18138]
acrB (PflA506_2970): acriflavine resistance protein
PflA506_3312: RND transporter, heavy metal efflux (HME) family, permease protein, putative [K18138]
PflA506_0477: type I secretion outer membrane protein, TolC family [K12340]
PflA506_2590: type I secretion outer membrane protein, TolC family [K12340]
PflA506_3228: outer membrane efflux protein [K12340]
lpxA (PflA506_1244): acyl-[acyl-carrier-protein]-UDP-N-acetylglucosamine O-acyltransferase [K00677; EC 2.3.1.129]
PflA506_4304: membrane protein, putative [K14205; EC 2.3.2.3]
